blankName (saracardoso/Metabolic_Models): Galactose metabolism
Organism: Homo sapiens
21 reactions and 29 genes.

1. MAR04130, EC 2.7.1.6
   ATP + galactose -> ADP + alpha-D-galactose-1-phosphate + H+  (cytosol)
   Genes: GALK1 or GALK2

2. MAR04131, EC 2.7.7.12
   glucose-1-phosphate + UDP-galactose <-> alpha-D-galactose-1-phosphate + UDP-glucose  (cytosol)
   Genes: GALT

3. MAR08767, EC 2.7.7.12
   alpha-D-galactose-1-phosphate + H+ + UTP -> PPi + UDP-galactose  (cytosol)
   Genes: GALT

4. MAR04128, EC 5.1.3.2
   UDP-galactose <-> UDP-glucose  (cytosol)
   Genes: GALE
   Evidence: PMID 191453, 845161

5. MAR04132, EC 2.7.7.12
   galactose-1-phosphate + UDP-glucose -> glucose-1-phosphate + UDP-galactose  (cytosol)
   Genes: GALT
   Evidence: PMID 10993714

6. MAR03944, EC 2.7.7.9
   glucose-1-phosphate + H+ + UTP -> PPi + UDP-glucose  (cytosol)
   Genes: UGP2
   Evidence: PMID 223665, 4433565, 4436332, 6318818, 6320876, 8612650

7. MAR04303, EC 3.2.1.10, 3.2.1.20, 3.2.1.48
   H2O + sucrose -> fructose + glucose  (extracellular)
   Genes: SI or GAA or GANC or MGAM
   Evidence: PMID 12055199

8. MAR04832, EC 3.2.1.23
   3-keto-beta-D-galactose + glucose -> 3-ketolactose + H2O  (extracellular)
   Genes: LCT and GLB1L and GLB1 and TMPPE
   Evidence: PMID 3109378 Closed in the default model.

9. MAR04831, EC 1.1.99.13
   lactose + NAD+ <-> 3-ketolactose + H+ + NADH  (extracellular)

10. MAR04414, EC 2.7.1.6
   ATP + galactose -> ADP + galactose-1-phosphate + H+  (cytosol)
   Genes: GALK1 or GALK2 or FAM227B
   Evidence: PMID 8908517

11. MAR04415, EC 3.2.1.23, 3.2.1.108
   H2O + lactose -> galactose + glucose  (extracellular)
   Genes: LCT and GLB1L and GLB1 and TMPPE
   Evidence: PMID 6786877 Closed in the default model.

12. MAR04416, EC 3.2.1.22, 3.2.1.23
   galactosylglycerol + H2O -> galactose + glycerol  (extracellular)
   Genes: GLA or GLB1 or RPL36A
   Evidence: PMID 3569296

13. MAR07674, EC 2.4.1.22
   glucose + UDP-galactose -> H+ + lactose + UDP  (Golgi apparatus)
   Genes: B4GALT1 or B4GALT2 or LALBA

14. MAR08761, EC 2.7.1.3
   ATP + D-tagatose -> ADP + D-tagatose-6-phosphate + H+  (cytosol)
   Genes: KHK

15. MAR04774, EC 2.7.1.11
   CDP + H+ + tagatose-1,6-bisphosphate <-> CTP + D-tagatose-6-phosphate  (cytosol)
   Genes: PFKP or PFKL or PFKM
   Evidence: PMID 131802, 1810251, 193556, 2987258, 6091737

16. MAR04775, EC 2.7.1.11
   D-tagatose-6-phosphate + ITP <-> H+ + IDP + tagatose-1,6-bisphosphate  (cytosol)
   Genes: PFKP or PFKL or PFKM
   Evidence: PMID 131802, 1810251

17. MAR08762, EC 4.1.2.13
   D-tagatose-6-phosphate <-> DHAP + glyceraldehyde  (cytosol)
   Genes: ALDOC or ALDOB or ALDOA or LOC112694756

18. D-Tagatose 1-Phosphate D-Glyceraldehyde-3-Phosphate-Lyase, EC 4.1.2.13
   D-Tagatose 1-Phosphate <-> DHAP + glyceraldehyde  (cytosol)
   Genes: ALDOB
   Evidence: PMID 2996495, 6284103, 6298387

19. MAR08764, EC 3.2.1.108
   H2O + lactose -> galactose + glucose  (lysosome)
   Genes: LCT Closed in the default model.

20. MAR08766, EC 1.1.1.21
   galactose + H+ + NADPH <-> galactitol + NADP+  (cytosol)
   Genes: AKR1B1 or AKR1B10

21. Ketohexokinase (D-Tagatose), EC 2.7.1.3
   ATP + D-tagatose -> ADP + H+ + D-Tagatose 1-Phosphate  (cytosol)
   Genes: KHK
   Evidence: PMID 2996495, 6284103, 6298387

Genes: UGP2, GALE, GALK1, GALK2, GALT, SI, GAA, GANC, MGAM, FAM227B, LCT, GLB1L, GLB1, TMPPE, GLA, RPL36A, PFKP, PFKL, PFKM, B4GALT1, B4GALT2, LALBA, KHK, ALDOC, ALDOB, ALDOA, LOC112694756, AKR1B1, AKR1B10